Path2Models BMID000000141199: D-Glutamine and D-glutamate metabolism
Organism: Desulfurivibrio alkaliphilus (strain DSM 19089 / UNIQEM U267 / AHT2)
6 reactions and 21 genes.
The model assigns no subsystems; reactions are grouped by the KEGG pathway of their KEGG reaction, so a group may be only a fragment of its pathway. Arrows are two-way because the pipeline did not curate directions.

reaction | equation | compartment | EC | gene rule | PMID
UDP-N-acetylmuramoyl-L-alanine:D-glutamate ligase(ADP-forming) | H(+) + ADP + phosphate + UDP-N-acetylmuramoyl-L-alanyl-D-glutamate(4-) ⇌ UDP-N-acetylmuramoyl-L-alaninate(3-) + ATP + D-glutamate | intracellular | 6.3.2.9 | DaAHT2_1482 or MetaCyc_GHTX_1522_MONOMER | -
glutamate racemase | L-glutamate ⇌ D-glutamate | intracellular | 5.1.1.3 | DaAHT2_0276 or MetaCyc_GHTX_281_MONOMER | -
UDP-N-acetylmuramate:L-alanine ligase (ADP-forming) | H(+) + UDP-N-acetylmuramoyl-L-alaninate(3-) + ADP + phosphate ⇌ ATP + L-alanine zwitterion + UDP-N-acetyl-alpha-D-muramate | intracellular | 6.3.2.8 | DaAHT2_1480 or MetaCyc_GHTX_1520_MONOMER | -
L-Glutamine amidohydrolase | H2O + L-glutamine zwitterion ⇌ NH4(+) + L-glutamate | intracellular | 1.4.1.13, 1.4.7.1, 3.5.1.2, 3.5.1.38, 4.3.3.6, 6.3.5.4, 6.3.5.5 | DaAHT2_0173 or MetaCyc_GHTX_127_MONOMER or MetaCyc_GHTX_194_MONOMER or MetaCyc_GHTX_923_MONOMER or MetaCyc_GHTX_924_MONOMER or MetaCyc_GHTX_976_MONOMER or MetaCyc_GHTX_1793_MONOMER or MetaCyc_GHTX_1812_MONOMER or MetaCyc_GHTX_2533_MONOMER | -
L-Glutamate:NADP+ oxidoreductase (deaminating) | H2O + NADP(+) + L-glutamate ⇌ H(+) + NH4(+) + 2-oxoglutarate + NADPH | intracellular | 1.4.1.13, 1.4.1.2, 1.4.1.3, 1.4.1.4 | DaAHT2_0126 or DaAHT2_0099 or DaAHT2_0123 or DaAHT2_0356 or DaAHT2_1893 or MetaCyc_GHTX_130_MONOMER | -
L-glutamate:NAD+ oxidoreductase (deaminating) | H2O + NAD(+) + L-glutamate ⇌ H(+) + NADH(2-) + NH4(+) + 2-oxoglutarate | intracellular | 1.4.1.2, 1.4.1.3, 1.4.1.4 | DaAHT2_0126 or DaAHT2_0099 or DaAHT2_0123 or DaAHT2_0356 or DaAHT2_1893 | -